One subsystem of bigg_iAF692-sbml3 (dengxiao01/model_contorl), a genome-scale metabolic model of Methanosarcina barkeri str. Fusaro: 7 reactions and 4 genes.
The model file names no subsystems; reactions are grouped by the subsystem or pathway that their identifiers have in BiGG, VMH, KEGG or MetaCyc, so a group may be only a fragment of its pathway.

reaction | equation | compartment | EC | gene rule | PMID
mnxr102042c3 | dATP + H2O -> H(+) + dADP + phosphate | cytoplasm | 3.6.1.15, 3.6.4.13 | Mbar_A0278 | -
mnxr102046c3 | dCTP + H2O -> H(+) + dCDP + phosphate | cytoplasm | 3.6.1.15 | Mbar_A0278 | -
mnxr102047c3 | dUTP + H2O -> H(+) + dUDP + phosphate | cytoplasm | 3.6.1.15, 3.6.1.39 | Mbar_A0278 | -
mnxr102048c3 | dTTP + H2O -> dTDP + H(+) + phosphate | cytoplasm | 3.6.1.15, 3.6.1.39, 3.6.1.5 | Mbar_A0278 | -
mnxr153342c3 | orotate + Coenzyme ferredoxin 420-2 (reduced) <-> (S)-dihydroorotate + Coenzyme ferredoxin 420-2 (oxidized) | cytoplasm | - | pyrD;Mbar_A1466 | -
mnxr190281c3 | UTP + ATP + NH4(+) -> CTP + 2 H(+) + ADP + phosphate | cytoplasm | 6.3.4.2 | pyrG;Mbar_A3518 | -
mnxr95451c3 | diphosphate + ADP <-> H(+) + triphosphate + AMP | cytoplasm | 2.7.4.3 | adk;Mbar_A0086 | -

Genes: Mbar_A0278, pyrD;Mbar_A1466, pyrG;Mbar_A3518, adk;Mbar_A0086

Subsystem: Nucleotide Metabolism